Reactions with no subsystem in Saccharophagus degradans (strain 2-40 / ATCC 43961 / DSM 17024) (part 5 of 6)
Subsystem of Path2Models BMID000000141831, a genome-scale metabolic model of Saccharophagus degradans (strain 2-40 / ATCC 43961 / DSM 17024). It holds 799 reactions and 547 genes.

539. MNXR62280_i, EC 1.4.3.4
   H2O + dioxygen + 5-MeOT <=> NH4(+) + hydrogen peroxide + 5-methoxyindoleacetaldehyde  (intracellular)
   Genes: MetaCyc_GI2M_2506_MONOMER

540. MNXR24109_i, EC 3.5.4.-
   H2O + [tRNAArg2]-adenosine34 <=> NH4(+) + [tRNAArg2]-inosine34  (intracellular)
   Genes: MetaCyc_GI2M_1498_MONOMER

541. MNXR24226_i
   H(+) + NH4(+) <=> NH4(+)  (intracellular)

542. MNXR62931_i, EC 1.4.3.19
   H(+) + 2-iminoacetate + H2O <=> NH4(+) + glyoxylate  (intracellular)

543. MNXR61515_i, EC 2.3.2.13
   an alkylamine + a [protein]-L-glutamine <=> NH4(+) + a protein-N5-alkylglutamine  (intracellular)
   Genes: MetaCyc_GI2M_1986_MONOMER or MetaCyc_GI2M_2018_MONOMER or MetaCyc_GI2M_2019_MONOMER or MetaCyc_GI2M_2069_MONOMER or MetaCyc_GI2M_3112_MONOMER or MetaCyc_GI2M_3114_MONOMER or MetaCyc_GI2M_3147_MONOMER

544. MNXR61914_i, EC 1.9.3.1
   2 H2O + 4 ferricytochrome c <=> 4 a reduced c-type cytochrome + dioxygen  (intracellular)
   Genes: MetaCyc_GI2M_39_MONOMER or MetaCyc_GI2M_2427_MONOMER or MetaCyc_GI2M_2460_MONOMER or MetaCyc_GI2M_37_MONOMER

545. MNXR61915_i, EC 1.11.1.5
   2 H2O + 2 ferricytochrome c <=> 2 a reduced c-type cytochrome + hydrogen peroxide  (intracellular)
   Genes: MetaCyc_GI2M_1575_MONOMER or MetaCyc_GI2M_1616_MONOMER

546. MNXR61976_i, EC 1.7.2.-
   H2O + 2 ferricytochrome c + hydroxylamine <=> 5 H(+) + nitrite + 2 a reduced c-type cytochrome  (intracellular)

547. MNXR63084_i
   a reduced c-type cytochrome + an oxidized cytochrome c554 <=> a reduced cytochrome c554 + ferricytochrome c  (intracellular)

548. MNXR22261_i, EC 1.4.3.19
   H(+) + 2-iminoacetate + hydrogen peroxide <=> glycine + dioxygen  (intracellular)
   Genes: MetaCyc_GI2M_1478_MONOMER

549. MNXR36124_i, EC 3.4.11.2
   S-alkyl-L-cysteine + glycine <=> a [Cys-Gly]-S-conjugate + H2O  (intracellular)
   Genes: MetaCyc_GI2M_1767_MONOMER or MetaCyc_GI2M_765_MONOMER

550. MNXR63160_i, EC 3.4.11.2
   H2O + 4-hydroxy-2-nonenal-[Cys-Gly] conjugate <=> glycine + 4-hydroxy-2-nonenal-[L-Cys] conjugate  (intracellular)
   Genes: MetaCyc_GI2M_1767_MONOMER

551. MNXR20389_i, EC 1.4.4.2
   glycine + a [glycine-cleavage complex H protein] N6-lipoyl-L-lysine <=> a [glycine-cleavage complex H protein] N6-aminomethyldihydrolipoyl-L-lysine + CO(2)  (intracellular)
   Genes: MetaCyc_GI2M_342_MONOMER or MetaCyc_GI2M_2514_MONOMER

552. MNXR7076_i, EC 4.1.1.68
   H(+) + (3E)-5-oxopent-3-ene-1,2,5-tricarboxylate <=> CO(2) + 2-oxohept-3-enedioate  (intracellular)
   Genes: MetaCyc_GI2M_2524_MONOMER

553. 2-oxo-acid carboxy-lyase (aldehyde-forming), EC 4.1.1.1
   H(+) + a 2-oxocarboxylate <=> CO(2) + aldehyde  (intracellular)
   Genes: MetaCyc_GI2M_1081_MONOMER

554. MNXR63219_i
   H(+) + a 2(R)-hydroperoxy fatty acid <=> CO(2) + H2O + fatty aldehyde  (intracellular)

555. MNXR36702_i, EC 1.14.11.2
   CO(2) + succinate(2-) + a [procollagen] trans 4-hyroxy-L-proline <=> 2-oxoglutarate + dioxygen + procollagen L-proline  (intracellular)
   Genes: MetaCyc_GI2M_2827_MONOMER or MetaCyc_GI2M_2935_MONOMER

556. MNXR3069_i, EC 1.1.1.42
   D-threo-isocitrate(3-) + NADP(+) <=> CO(2) + 2-oxoglutarate + NADPH  (intracellular)
   Genes: MetaCyc_GI2M_1712_MONOMER

557. MNXR22215_i
   2 Fe(2+) + 2 dioxygen <=> 2 Fe(3+) + 2 superoxide  (intracellular)

558. MNXR62621_i
   H(+) + Fe(2+) + hydrogen peroxide <=> Fe(3+) + H2O + hydroxyl  (intracellular)

559. MNXR62372_i
   H(+) + 8-oxo-dGTP <=> dGTP(3-) + hydroxyl  (intracellular)

560. MNXR62371_i
   H(+) + 8-oxo-GTP <=> GTP + hydroxyl  (intracellular)

561. superoxide:superoxide oxidoreductase, EC 1.15.1.1
   2 H(+) + 2 superoxide <=> hydrogen peroxide + dioxygen  (intracellular)
   Genes: MetaCyc_GI2M_891_MONOMER

562. RXN-13991
   a 7,8-dihydroxy-long-chain acyl-[acp]: + dioxygen + a reduced flavodoxin <=> 7-oxoheptanoyl-[acyl-carrier-protein]: + an n-alkanal + 2 H2O + an oxidized flavodoxin  (intracellular)

563. RXN-13836
   a 7-hydroxy-long-chain acyl-[acp]: + a reduced flavodoxin + dioxygen <=> a 7,8-dihydroxy-long-chain acyl-[acp]: + an oxidized flavodoxin + H2O  (intracellular)

564. RXN-13835
   acyl-[acyl-carrier protein] + a reduced flavodoxin + dioxygen <=> a 7-hydroxy-long-chain acyl-[acp]: + an oxidized flavodoxin + H2O  (intracellular)

565. RXN-14023
   glycolaldehyde + H(+) + NADPH <=> ethylene glycol + NADP(+)  (intracellular)
   Genes: MetaCyc_GI2M_2024_MONOMER

566. MNXR62516_i, EC 1.2.1.-
   H(+) + H(+) + apo-4'-lycopenoate + NADPH <=> apo-4'-lycopenal + H2O + NADP(+)  (intracellular)
   Genes: MetaCyc_GI2M_2024_MONOMER

567. D-Gluconate:NADP+ 5-oxidoreductase, EC 1.1.1.69
   H(+) + NADPH + 5-dehydro-D-gluconate <=> D-gluconate + NADP(+)  (intracellular)
   Genes: MetaCyc_GI2M_960_MONOMER

568. MNXR5632_i, EC 1.1.1.-, 1.1.1.42
   H(+) + oxalatosuccinate(3-) + NADPH <=> D-threo-isocitrate(3-) + NADP(+)  (intracellular)
   Genes: MetaCyc_GI2M_1712_MONOMER

569. MNXR444_i, EC 4.2.1.3
   H2O + cis-aconitate(3-) <=> D-threo-isocitrate(3-)  (intracellular)
   Genes: MetaCyc_GI2M_1925_MONOMER or MetaCyc_GI2M_2026_MONOMER

570. RXN-14047
   citrate <=> D-threo-isocitrate(3-)  (intracellular)
   Genes: MetaCyc_GI2M_1890_MONOMER or MetaCyc_GI2M_1925_MONOMER or MetaCyc_GI2M_2026_MONOMER

571. RXN-14014
   (4S)-4-hydroxy-2,3,4,5-tetrahydro-(2S)-dipicolinate + NADPH + H(+) <=> (S)-2,3,4,5-tetrahydrodipicolinate(2-) + NADP(+) + H2O  (intracellular)
   Genes: MetaCyc_GI2M_2777_MONOMER

572. Hg:NADP+ oxidoreductase, EC 1.16.1.1
   H(+) + mercury(0) + NADP(+) <=> Hg(2+) + NADPH  (intracellular)
   Genes: MetaCyc_GI2M_3703_MONOMER

573. MNXR20754_i, EC 4.99.1.2
   H(+) + phenylmercury acetate <=> Hg(2+) + benzene + acetate  (intracellular)

574. O3-acetyl-L-serine:thiosulfate 2-amino-2-carboxyethyltransferase (reducing, L-cysteine-forming), EC 2.5.1.47, 2.5.1.49, 4.2.99.8
   H(+) + thioredoxin + trioxidosulfanidosulfate(1-) + O-acetyl-L-serine zwitterion <=> thioredoxin disulfide + acetate + L-cysteine zwitterion + HSO(3)(-)  (intracellular)
   Genes: cysM [Sde_2239] or cysK [Sde_2901]

575. citrate oxaloacetate-lyase (forming acetate from the pro-S carboxymethyl group of citrate), EC 4.1.3.6
   citrate <=> acetate + oxaloacetate  (intracellular)
   Genes: gltA [Sde_2111]

576. O3-Acetyl-L-serine acetate-lyase (adding hydrogen sulfide), EC 2.5.1.47
   2 H(+) + acetate + L-selenocysteine zwitterion <=> H(+) + O-acetyl-L-serine zwitterion + hydrogen selenide  (intracellular)
   Genes: MetaCyc_GI2M_2277_MONOMER or MetaCyc_GI2M_2949_MONOMER

577. phenyl acetate acetylhydrolase, EC 3.1.1.2
   H2O + phenyl acetate <=> H(+) + acetate + phenol  (intracellular)
   Genes: MetaCyc_GI2M_3494_MONOMER

578. MNXR36842_i, EC 3.1.1.72
   H2O + acetylxylan <=> acetate + xylan  (intracellular)
   Genes: MetaCyc_GI2M_2981_MONOMER

579. MNXR37177_i, EC 1.1.5.4
   a quinone + (S)-malate <=> a quinol + oxaloacetate  (intracellular)

580. MNXR21031_i
   (5-hydroxyindol-3-yl)acetaldehyde + L-cysteine zwitterion <=> 5-hydroxyindole thiazolidine carboxylate + H2O  (intracellular)

581. MNXR23192_i
   H(+) + HSO(3)(-) <=> HSO(3)(-)  (intracellular)

582. MNXR21811_i, EC 1.8.99.1
   3 H2O + [DsrC] persulfide <=> HSO(3)(-) + a DsrC protein with an intramolecular disulfide bond  (intracellular)
   Genes: MetaCyc_GI2M_2048_MONOMER

583. MNXR21792_i
   a DsrC protein with an intramolecular disulfide bond <=> a DsrC sulfur carrier protein  (intracellular)

584. MNXR21790_i, EC 1.8.99.1
   3 H2O + [DsrC] persulfide <=> HSO(3)(-) + a DsrC sulfur carrier protein  (intracellular)
   Genes: MetaCyc_GI2M_2048_MONOMER

585. MNXR64198_i
   thioredoxin <=> thioredoxin disulfide + 2 e(-)  (intracellular)

586. 2'-Deoxyribonucleoside diphosphate:oxidized-thioredoxin 2'-oxidoreductase, EC 1.17.4.1
   thioredoxin + ribonucleoside diphosphate <=> thioredoxin disulfide + H2O + 2'-deoxyribonucleoside diphosphate  (intracellular)
   Genes: MetaCyc_GI2M_2496_MONOMER or MetaCyc_GI2M_2497_MONOMER or MetaCyc_GI2M_3510_MONOMER

587. MNXR61474_i, EC 1.8.4.12
   thioredoxin + a protein-L-methionine-(R)-S-oxide <=> thioredoxin disulfide + H2O + L-methionine zwitterion  (intracellular)
   Genes: MetaCyc_GI2M_1147_MONOMER

588. MNXR61744_i, EC 3.4.11.18
   H2O + a protein with N-terminal methionine <=> L-methionine zwitterion + a peptide  (intracellular)
   Genes: MetaCyc_GI2M_2359_MONOMER or MetaCyc_GI2M_2646_MONOMER

589. MNXR63596_i, EC 1.8.4.11
   thioredoxin + a protein-L-methionine-(S)-S-oxide <=> thioredoxin disulfide + H2O + L-methionine zwitterion  (intracellular)
   Genes: MetaCyc_GI2M_1859_MONOMER or MetaCyc_GI2M_1180_MONOMER or MetaCyc_GI2M_1892_MONOMER or MetaCyc_GI2M_3233_MONOMER

590. MNXR2930_i, EC 2.1.1.10
   H(+) + 2 L-methionine zwitterion <=> S-methyl-L-methionine zwitterion + homocysteine zwitterion  (intracellular)
   Genes: MetaCyc_GI2M_609_MONOMER

591. MNXR61742_i, EC 3.4.11.15, 3.4.11.20, 3.4.11.21, 3.4.11.3, 3.4.11.6, 3.4.18.1, 3.4.21.-, 3.4.21.1, 3.4.21.10, 3.4.21.100, 3.4.21.102, 3.4.21.103, 3.4.21.106, 3.4.21.107, 3.4.21.108, 3.4.21.109, 3.4.21.112, 3.4.21.117, 3.4.21.118, 3.4.21.12, 3.4.21.19, 3.4.21.2, 3.4.21.20, 3.4.21.25, 3.4.21.26, 3.4.21.3, 3.4.21.34, 3.4.21.35, 3.4.21.36, 3.4.21.37, 3.4.21.39, 3.4.21.4, 3.4.21.48, 3.4.21.49, 3.4.21.50, 3.4.21.53, 3.4.21.57, 3.4.21.59, 3.4.21.61, 3.4.21.62, 3.4.21.63, 3.4.21.64, 3.4.21.65, 3.4.21.66, 3.4.21.67, 3.4.21.70, 3.4.21.71, 3.4.21.76, 3.4.21.78, 3.4.21.79, 3.4.21.80, 3.4.21.81, 3.4.21.82, 3.4.21.90, 3.4.21.91, 3.4.21.92, 3.4.21.93, 3.4.21.94, 3.4.21.96, 3.4.21.97, 3.4.21.99, 3.4.22.1, 3.4.22.10, 3.4.22.15, 3.4.22.16, 3.4.22.2, 3.4.22.25, 3.4.22.27, 3.4.22.3, 3.4.22.30, 3.4.22.31, 3.4.22.32, 3.4.22.33, 3.4.22.34, 3.4.22.35, 3.4.22.37, 3.4.22.38, 3.4.22.39, 3.4.22.41, 3.4.22.42, 3.4.22.43, 3.4.22.44, 3.4.22.46, 3.4.22.47, 3.4.22.48, 3.4.22.50, 3.4.22.51, 3.4.22.52, 3.4.22.6, 3.4.22.67, 3.4.22.7, 3.4.22.8, 3.4.23.1, 3.4.23.12, 3.4.23.16, 3.4.23.18, 3.4.23.19, 3.4.23.2, 3.4.23.20, 3.4.23.21, 3.4.23.22, 3.4.23.23, 3.4.23.24, 3.4.23.25, 3.4.23.26, 3.4.23.28, 3.4.23.29, 3.4.23.3, 3.4.23.30, 3.4.23.31, 3.4.23.32, 3.4.23.34, 3.4.23.40, 3.4.23.41, 3.4.23.42, 3.4.23.44, 3.4.23.47, 3.4.23.49, 3.4.23.5, 3.4.24.1, 3.4.24.11, 3.4.24.12, 3.4.24.15, 3.4.24.17, 3.4.24.18, 3.4.24.20, 3.4.24.21, 3.4.24.22, 3.4.24.23, 3.4.24.24, 3.4.24.25, 3.4.24.26, 3.4.24.27, 3.4.24.28, 3.4.24.29, 3.4.24.30, 3.4.24.31, 3.4.24.33, 3.4.24.34, 3.4.24.35, 3.4.24.36, 3.4.24.37, 3.4.24.38, 3.4.24.39, 3.4.24.40, 3.4.24.41, 3.4.24.42, 3.4.24.43, 3.4.24.44, 3.4.24.45, 3.4.24.46, 3.4.24.47, 3.4.24.48, 3.4.24.49, 3.4.24.50, 3.4.24.51, 3.4.24.52, 3.4.24.53, 3.4.24.54, 3.4.24.6, 3.4.24.60, 3.4.24.61, 3.4.24.62, 3.4.24.63, 3.4.24.65, 3.4.24.66, 3.4.24.67, 3.4.24.69, 3.4.24.72, 3.4.24.73, 3.4.24.74, 3.4.24.78, 3.4.24.81, 3.4.24.83, 3.4.24.85, 3.4.25.1, 5.3.4.1
   protein polypeptide chain <=> a peptide  (intracellular)
   Genes: MetaCyc_GI2M_2061_MONOMER or MetaCyc_GI2M_1637_MONOMER or MetaCyc_GI2M_496_MONOMER or MetaCyc_GI2M_2029_MONOMER or MetaCyc_GI2M_3977_MONOMER or MetaCyc_GI2M_2051_MONOMER or MetaCyc_GI2M_2269_MONOMER or MetaCyc_GI2M_1635_MONOMER or MetaCyc_GI2M_1715_MONOMER

592. MNXR61809_i, EC 3.4.24.57
   H2O + a O-sialoglycoprotein <=> a peptide  (intracellular)
   Genes: MetaCyc_GI2M_725_MONOMER

593. MNXR61739_i, EC 3.4.11.1, 3.4.11.14, 3.4.11.16, 3.4.11.9, 3.4.16.5, 3.4.17.1, 3.4.17.18, 3.4.17.19
   H2O + a peptide <=> an L-amino acid + a peptide  (intracellular)
   Genes: MetaCyc_GI2M_3563_MONOMER or MetaCyc_GI2M_1393_MONOMER

594. MNXR36926_i, EC 3.4.13.9
   L-proline + an L-amino acid <=> a dipeptide with proline at carboxy terminal + H2O  (intracellular)
   Genes: MetaCyc_GI2M_1671_MONOMER

595. MNXR61958_i, EC 2.3.2.2
   5-L-glutamyl amino acid + a peptide <=> a (5-L-glutamyl)-L-peptide + an L-amino acid  (intracellular)
   Genes: MetaCyc_GI2M_1323_MONOMER

596. MNXR61806_i, EC 3.4.24.32, 3.5.1.28
   H2O + peptidoglycan <=> N-acetylmuramate + a peptide  (intracellular)
   Genes: MetaCyc_GI2M_2715_MONOMER

597. MNXR61747_i, EC 3.4.11.5
   L-proline + a peptide <=> a L-prolyl peptide + H2O  (intracellular)
   Genes: MetaCyc_GI2M_556_MONOMER

598. MNXR61783_i, EC 3.4.21.83, 3.4.24.16, 3.4.24.70
   oligopeptide <=> a peptide  (intracellular)
   Genes: MetaCyc_GI2M_31_MONOMER or MetaCyc_GI2M_2051_MONOMER

599. MNXR61786_i, EC 3.4.21.89
   H2O + a peptide with a leader sequence <=> a leader sequence + a peptide  (intracellular)
   Genes: MetaCyc_GI2M_580_MONOMER or MetaCyc_GI2M_2283_MONOMER

600. MNXR61807_i, EC 3.4.24.-, 3.4.24.55, 3.4.24.76, 3.4.24.77
   H2O + protein polypeptide chain <=> a peptide  (intracellular)
   Genes: MetaCyc_GI2M_2051_MONOMER

601. MNXR61801_i, EC 3.4.23.43
   a cleaved type IV prepillin + a peptide <=> a type IV prepillin  (intracellular)
   Genes: MetaCyc_GI2M_867_MONOMER

602. Acetyl-CoA:gentamicin-C N3-acetyltransferase, EC 2.3.1.60, 2.3.1.81
   CoA + N3'-acetylgentamicin C <=> acetyl-CoA(4-) + gentamicin C  (intracellular)
   Genes: MetaCyc_GI2M_1870_MONOMER

603. MNXR62625_i, EC 2.3.1.9
   CoA + β-ketovaleryl-CoA <=> acetyl-CoA(4-) + propanoyl-CoA  (intracellular)
   Genes: MetaCyc_GI2M_3197_MONOMER

604. MNXR62028_i, EC 2.3.1.9
   CoA + 2-methylacetoacetyl-CoA(4-) <=> acetyl-CoA(4-) + propanoyl-CoA  (intracellular)
   Genes: MetaCyc_GI2M_3197_MONOMER

605. MNXR61851_i, EC 2.3.1.9
   CoA + acetoacetyl-CoA <=> 2 acetyl-CoA(4-)  (intracellular)
   Genes: MetaCyc_GI2M_1596_MONOMER or MetaCyc_GI2M_3164_MONOMER or MetaCyc_GI2M_3197_MONOMER

606. MNXR61623_i, EC 2.8.3.9
   acetoacetate + butanoyl-CoA <=> butyrate + acetoacetyl-CoA  (intracellular)

607. MNXR1986_i, EC 3.1.2.2, 3.1.2.20
   H2O + myristoyl-CoA(4-) <=> H(+) + CoA + myristate  (intracellular)
   Genes: MetaCyc_GI2M_2036_MONOMER

608. MNXR62024_i, EC 1.3.8.-
   H(+) + isobutyryl-CoA + FAD <=> H(+) + FADH2 + methylacrylyl-CoA  (intracellular)

609. MNXR62029_i, EC 4.2.1.17
   H2O + methylacrylyl-CoA <=> 3-hydroxy-2-methylpropanoyl-CoA(4-)  (intracellular)
   Genes: MetaCyc_GI2M_2416_MONOMER

610. 3-Hydroxy-2-methylpropanoyl-CoA hydrolase, EC 3.1.2.4
   H(+) + CoA + 3-hydroxy-2-isobutyrate <=> 3-hydroxy-2-methylpropanoyl-CoA(4-) + H2O  (intracellular)
   Genes: MetaCyc_GI2M_2416_MONOMER

611. MNXR61613_i, EC 2.7.3.9
   pyruvate + 3'-phospho-L-histidine <=> a [protein]-L-histidine + phosphoenolpyruvate  (intracellular)
   Genes: MetaCyc_GI2M_352_MONOMER

612. MNXR19579_i, EC 2.7.13.3
   H(+) + a protein N-phospho-L-histidine + ADP <=> ATP + a [protein]-L-histidine  (intracellular)
   Genes: MetaCyc_GI2M_230_MONOMER or MetaCyc_GI2M_273_MONOMER or MetaCyc_GI2M_375_MONOMER or MetaCyc_GI2M_1347_MONOMER or MetaCyc_GI2M_1560_MONOMER or MetaCyc_GI2M_1852_MONOMER or MetaCyc_GI2M_1922_MONOMER or MetaCyc_GI2M_2449_MONOMER or MetaCyc_GI2M_2493_MONOMER or MetaCyc_GI2M_2559_MONOMER or MetaCyc_GI2M_2896_MONOMER or MetaCyc_GI2M_2937_MONOMER or MetaCyc_GI2M_2991_MONOMER or MetaCyc_GI2M_3134_MONOMER or MetaCyc_GI2M_3371_MONOMER or MetaCyc_GI2M_3456_MONOMER or MetaCyc_GI2M_3669_MONOMER or MetaCyc_GI2M_3721_MONOMER or MetaCyc_GI2M_3820_MONOMER or MetaCyc_GI2M_3826_MONOMER

613. MNXR22800_i
   2 a biotinylated [BCCP monomer] <=> a biotinylated [BCCP dimer]  (intracellular)

614. MNXR19760_i, EC 3.2.1.3
   H2O + glycogen <=> beta-D-glucose + glycogen  (intracellular)
   Genes: MetaCyc_GI2M_604_MONOMER

615. MNXR23576_i, EC 3.2.1.3
   H2O + a debranched limit dextrin <=> beta-D-glucose  (intracellular)
   Genes: MetaCyc_GI2M_604_MONOMER

616. MNXR19791_i, EC 3.2.1.74
   beta-D-glucose + a 1,4-β-D-glucan <=> a 1,4-β-D-glucan  (intracellular)
   Genes: MetaCyc_GI2M_246_MONOMER or MetaCyc_GI2M_2535_MONOMER

617. MNXR37051_i, EC 2.4.1.49
   cellodextrin + phosphate <=> a 1,4-β-D-glucan + alpha-D-glucose 1-phosphate(2-)  (intracellular)
   Genes: MetaCyc_GI2M_2108_MONOMER

618. MNXR37313_i
   beta-D-glucose 1-phosphate(2-) <=> alpha-D-glucose 1-phosphate(2-)  (intracellular)

619. D-Glucose-1-phosphate phosphohydrolase, EC 3.1.3.10
   H2O + alpha-D-glucose 1-phosphate(2-) <=> D-glucopyranose + phosphate  (intracellular)

620. MNXR61962_i, EC 5.3.1.5
   D-glucopyranose <=> keto-D-fructose  (intracellular)
   Genes: MetaCyc_GI2M_2542_MONOMER

621. MNXR37417_i, EC 2.7.1.4
   H(+) + ADP + beta-D-fructofuranose 6-phosphate(2-) <=> keto-D-fructose + ATP  (intracellular)
   Genes: MetaCyc_GI2M_2684_MONOMER or MetaCyc_GI2M_4012_MONOMER

622. MNXR62592_i, EC 2.4.1.25
   alpha-maltotriose + glucan <=> D-glucopyranose + glucan  (intracellular)
   Genes: MetaCyc_GI2M_997_MONOMER

623. MNXR61973_i, EC 2.4.1.1
   limit dextrin + alpha-D-glucose 1-phosphate(2-) <=> glycogen + phosphate  (intracellular)
   Genes: MetaCyc_GI2M_1000_MONOMER

624. MNXR37145_i, EC 2.4.1.1
   alpha-maltotetraose + alpha-D-glucose 1-phosphate(2-) <=> glycogen + phosphate  (intracellular)
   Genes: MetaCyc_GI2M_1000_MONOMER

625. MNXR61970_i, EC 2.4.1.18
   alpha-D-glucose <=> glycogen  (intracellular)
   Genes: MetaCyc_GI2M_998_MONOMER

626. MNXR22897_i, EC 2.4.1.18
   glycogen <=> a glucosylated glycogenin  (intracellular)

627. MNXR37629_i, EC 2.4.1.1
   a long-linear glucan + phosphate <=> a long-linear glucan + alpha-D-glucose 1-phosphate(2-)  (intracellular)
   Genes: MetaCyc_GI2M_1000_MONOMER

628. MNXR22480_i, EC 3.2.1.1
   H2O + a long-linear glucan <=> a short glucan  (intracellular)
   Genes: MetaCyc_GI2M_567_MONOMER

629. MNXR22483_i, EC 2.4.1.25
   a long-linear glucan + alpha-D-glucose <=> a short glucan  (intracellular)
   Genes: MetaCyc_GI2M_997_MONOMER

630. MNXR37560_i, EC 2.4.1.1
   a linear malto-oligosaccharide + phosphate <=> a linear malto-oligosaccharide + alpha-D-glucose 1-phosphate(2-)  (intracellular)
   Genes: MetaCyc_GI2M_1000_MONOMER

631. MNXR37839_i, EC 2.4.1.1
   alpha-D-glucose 1-phosphate(2-) <=> a debranched limit dextrin + phosphate  (intracellular)
   Genes: MetaCyc_GI2M_1000_MONOMER

632. MNXR63884_i, EC 3.2.1.33
   H2O + limit dextrin <=> alpha-maltotetraose + a debranched limit dextrin  (intracellular)
   Genes: MetaCyc_GI2M_999_MONOMER

633. MNXR19762_i, EC 3.2.1.33
   beta-D-glucose + a debranched limit dextrin <=> a limit dextrin with short branches + H2O  (intracellular)

634. MNXR63669_i, EC 2.4.1.25
   limit dextrin <=> a limit dextrin with short branches  (intracellular)
   Genes: MetaCyc_GI2M_997_MONOMER

635. MNXR39737_i, EC 2.4.1.1
   alpha-maltotriose + alpha-D-glucose 1-phosphate(2-) <=> alpha-maltotetraose + phosphate  (intracellular)
   Genes: MetaCyc_GI2M_1000_MONOMER

636. MNXR39730_i, EC 2.4.1.25
   beta-D-glucose + alpha-maltotetraose <=> alpha-maltotriose + beta-maltose  (intracellular)
   Genes: MetaCyc_GI2M_997_MONOMER

637. MNXR61672_i, EC 3.2.1.1
   starch + H2O <=> glucose + beta-maltose  (intracellular)
   Genes: MetaCyc_GI2M_567_MONOMER

638. MNXR39720_i, EC 3.2.1.20
   H2O + alpha-maltotriose <=> beta-maltose + alpha-D-glucose  (intracellular)
   Genes: MetaCyc_GI2M_605_MONOMER

639. MNXR62566_i, EC 2.4.1.25
   linear maltodextrin + alpha-D-glucose <=> linear maltodextrin + beta-maltose  (intracellular)
   Genes: MetaCyc_GI2M_997_MONOMER

640. 1,4-alpha-D-Glucan:orthophosphate alpha-D-glucosyltransferase, EC 2.4.1.1
   linear maltodextrin + phosphate <=> linear maltodextrin + alpha-D-glucose 1-phosphate(2-)  (intracellular)
   Genes: MetaCyc_GI2M_1000_MONOMER

641. MNXR63885_i, EC 2.4.1.1
   phosphate + alpha-D-glucose <=> alpha-D-glucose 1-phosphate(2-) + alpha-D-glucose  (intracellular)
   Genes: MetaCyc_GI2M_1000_MONOMER

642. MNXR14470_i, EC 3.2.1.-, 3.2.1.20, 3.2.1.3
   H2O + nigerose <=> 2 alpha-D-glucose  (intracellular)
   Genes: MetaCyc_GI2M_148_MONOMER or MetaCyc_GI2M_3629_MONOMER

643. MNXR61869_i, EC 3.2.1.1
   H2O + alpha-D-glucose <=> alpha-maltopentaose + alpha-D-glucose  (intracellular)
   Genes: MetaCyc_GI2M_567_MONOMER

644. MNXR61734_i, EC 3.2.1.1, 3.2.1.98
   H2O + alpha-D-glucose <=> alpha-maltohexaose + alpha-D-glucose  (intracellular)
   Genes: MetaCyc_GI2M_567_MONOMER

645. MNXR61972_i, EC 2.4.1.21
   ADP + alpha-D-glucose <=> ADP-D-glucose + alpha-D-glucose  (intracellular)
   Genes: MetaCyc_GI2M_1002_MONOMER

646. MNXR62020_i, EC 3.2.1.20
   H2O + alpha-D-glucose <=> alpha-D-glucose + alpha-D-glucose  (intracellular)
   Genes: MetaCyc_GI2M_605_MONOMER

647. MNXR63373_i, EC 2.4.1.18
   alpha-D-glucose <=> starch  (intracellular)
   Genes: MetaCyc_GI2M_998_MONOMER

648. MNXR22478_i, EC 3.2.1.1
   starch + H2O <=> a large-branched glucan  (intracellular)
   Genes: MetaCyc_GI2M_567_MONOMER

649. MNXR14493_i, EC 3.2.1.107, 3.2.1.20, 3.2.1.22, 3.2.1.48, 3.2.1.84
   H2O + alpha-maltose <=> 2 alpha-D-glucose  (intracellular)
   Genes: MetaCyc_GI2M_605_MONOMER

650. MNXR61892_i, EC 3.2.1.108, 3.2.1.23
   H2O + alpha-lactose <=> beta-D-glucose + beta-D-galactose  (intracellular)
   Genes: MetaCyc_GI2M_2983_MONOMER or MetaCyc_GI2M_3932_MONOMER

651. 3-Ketolactose galactohydrolase, EC 3.2.1.23
   H2O + 3'-ketolactose <=> beta-D-glucose + 3-keto-beta-D-galactose  (intracellular)
   Genes: MetaCyc_GI2M_2983_MONOMER or MetaCyc_GI2M_3932_MONOMER

652. MNXR19767_i, EC 3.2.1.39
   H2O + a 1,3-β-D-glucan <=> beta-D-glucose + a 1,3-β-D-glucan  (intracellular)
   Genes: MetaCyc_GI2M_3169_MONOMER

653. MNXR22116_i, EC 3.2.1.23
   H2O + XXLG xyloglucan oligosaccharide <=> beta-D-galactose + XXXG xyloglucan oligosaccharide  (intracellular)
   Genes: MetaCyc_GI2M_2983_MONOMER or MetaCyc_GI2M_3932_MONOMER

654. MNXR61701_i, EC 3.2.1.23
   H2O + a beta-D-galactoside <=> beta-D-galactose + a non galactosylated galactose acceptor  (intracellular)
   Genes: MetaCyc_GI2M_2983_MONOMER or MetaCyc_GI2M_3932_MONOMER

655. MNXR22118_i, EC 3.2.1.23
   2 H2O + XLLG xyloglucan oligosaccharide <=> 2 beta-D-galactose + XXXG xyloglucan oligosaccharide  (intracellular)
   Genes: MetaCyc_GI2M_2983_MONOMER or MetaCyc_GI2M_3932_MONOMER

656. MNXR22117_i, EC 3.2.1.23
   H2O + XLXG xyloglucan oligosaccharide <=> beta-D-galactose + XXXG xyloglucan oligosaccharide  (intracellular)
   Genes: MetaCyc_GI2M_2983_MONOMER or MetaCyc_GI2M_3932_MONOMER

657. MNXR20373_i, EC 2.7.1.6
   H(+) + alpha-D-galactose 1-phosphate(2-) + ADP <=> ATP + alpha-D-galactose  (intracellular)
   Genes: MetaCyc_GI2M_1076_MONOMER or MetaCyc_GI2M_1109_MONOMER

658. MNXR63914_i, EC 3.2.1.-
   alpha-lactose <=> beta-(1->6)-galactobiose  (intracellular)
   Genes: MetaCyc_GI2M_2983_MONOMER

659. MNXR63158_i, EC 2.5.1.18
   glutathione + 4-hydroxynon-2-enal <=> 4-hydroxy-2-nonenal-glutathione conjugate  (intracellular)
   Genes: MetaCyc_GI2M_3027_MONOMER or MetaCyc_GI2M_3254_MONOMER or MetaCyc_GI2M_3480_MONOMER or MetaCyc_GI2M_3483_MONOMER or MetaCyc_GI2M_3578_MONOMER or MetaCyc_GI2M_3877_MONOMER

660. MNXR61974_i, EC 2.5.1.18
   H(+) + 2,4-dinitrophenyl-S-glutathione + Cl(-) <=> 1-chloro-2,4-dinitrobenzene + glutathione  (intracellular)
   Genes: MetaCyc_GI2M_3027_MONOMER or MetaCyc_GI2M_3254_MONOMER or MetaCyc_GI2M_3480_MONOMER or MetaCyc_GI2M_3483_MONOMER or MetaCyc_GI2M_3578_MONOMER or MetaCyc_GI2M_3877_MONOMER

661. MNXR20437_i, EC 2.5.1.18
   glutathione + RX <=> HX + a glutathione-toxin conjugate  (intracellular)
   Genes: MetaCyc_GI2M_3027_MONOMER or MetaCyc_GI2M_3254_MONOMER or MetaCyc_GI2M_3480_MONOMER or MetaCyc_GI2M_3483_MONOMER or MetaCyc_GI2M_3578_MONOMER or MetaCyc_GI2M_3877_MONOMER

662. citrate hydroxymutase, EC 4.2.1.3
   isocitrate(3-) <=> citrate  (intracellular)
   Genes: acnB [Sde_1893] or acnA [Sde_1991]

663. 3-isopropylmalate dehydratase, EC 4.2.1.33
   (2S)-2-isopropylmalate(2-) <=> (2R,3S)-3-isopropylmalate(2-)  (intracellular)
   Genes: leuC [Sde_2086] or leuD [Sde_2085] or MetaCyc_GI2M_2122_MONOMER or MetaCyc_GI2M_2123_MONOMER

664. MNXR5372_i, EC 2.7.1.17
   H(+) + D-xylulose 5-phosphate(2-) + ADP <=> ATP + D-xylulose  (intracellular)
   Genes: MetaCyc_GI2M_2543_MONOMER

665. MNXR32942_i, EC 5.3.1.5
   aldehydo-D-xylose <=> D-xylulose  (intracellular)
   Genes: MetaCyc_GI2M_2542_MONOMER

666. MNXR62706_i
   5-dehydro-4-deoxy-D-glucuronate <=> 4-deoxy-β-L-threo-hex-4-enopyranuronose  (intracellular)

667. MNXR62754_i
   4-deoxy-β-L-threo-hex-4-enopyranuronose <=> an oligosaccharides with 4-deoxy-α-D-gluc-4-enuronosyl end  (intracellular)

668. MNXR62753_i, EC 4.2.2.3
   alginate <=> an oligosaccharides with 4-deoxy-α-D-gluc-4-enuronosyl end  (intracellular)
   Genes: MetaCyc_GI2M_2516_MONOMER or MetaCyc_GI2M_2592_MONOMER or MetaCyc_GI2M_2887_MONOMER or MetaCyc_GI2M_2921_MONOMER or MetaCyc_GI2M_3324_MONOMER or MetaCyc_GI2M_3325_MONOMER or MetaCyc_GI2M_3335_MONOMER or MetaCyc_GI2M_3336_MONOMER

669. MNXR48354_i, EC 5.4.99.12
   a tRNA pseudouridine38-40 <=> a tRNA uridine38-40  (intracellular)
   Genes: MetaCyc_GI2M_1679_MONOMER or MetaCyc_GI2M_2718_MONOMER

670. MNXR2316_i, EC 6.3.3.2
   (6R)-5,10-methenyltetrahydrofolate + ADP + phosphate <=> (6S)-5-formyltetrahydrofolate(2-) + ATP  (intracellular)

671. MNXR21182_i
   4 H2O + 2 a peptidoglycan dimer (mycobacteria) <=> H(+) + a peptidoglycan with D,D cross-links (mycobacteria) + 4 D-alanine zwitterion + ω, mono-trans,octa-cis-decaprenyl diphosphate  (intracellular)
   Genes: MetaCyc_GI2M_830_MONOMER

672. MNXR21372_i, EC 2.4.1.-
   H(+) + ω, mono-trans,octa-cis-decaprenyl diphosphate + a peptidoglycan dimer (mycobacteria) <=> 2 N-acetylglucosamine--N-acetylmuramyl-(pentapeptide) pyrophosphoryl-decaprenol  (intracellular)
   Genes: MetaCyc_GI2M_830_MONOMER

673. MNXR21181_i
   4 H2O + 2 a peptidoglycan dimer (mycobacteria) <=> H(+) + a peptidoglycan with L,D cross-links (mycobacteria) + 4 D-alanine zwitterion + ω, mono-trans,octa-cis-decaprenyl diphosphate  (intracellular)

674. MNXR62278_i, EC 3.4.16.4
   H(+) + a peptidoglycan with D,D cross-link (S. aureus) + 4 D-alanine zwitterion + Undecaprenyl diphosphate <=> 2 a peptidoglycan dimer (S. aureus) + 3 H2O  (intracellular)
   Genes: MetaCyc_GI2M_3418_MONOMER or MetaCyc_GI2M_3387_MONOMER